ABC transporters - Stutzerimonas stutzeri A1501
KEGG pathway psa02010
Organism: Stutzerimonas stutzeri A1501 (Prokaryotes > Bacteria > other Gammaproteobacteria > Stutzerimonas)
Genes are placed on KEGG's reference pathway by orthology. The organism may not use every step.
Class: Environmental Information Processing > Membrane transport

Interactions and regulation (reference wiring, genes placed by orthology)
  Sulfate/Thiosulfate is linked to the complex of cysA + cysW + cysT (relation type not given).
  Orthophosphate is linked to the complex of PST_4024 [pstB] + PST_4025 [pstA] + PST_4026 [pstC] + PST_1599 [pstS]/PST_2187 [pstS]/PST_4027 [pstS] (relation type not given).
  Nitrate/Nitrite/Cyanate is linked to the complex of nasD + nasE + nasF (relation type not given).
  Orthophosphoric monoester is linked to the complex of PST_2978 [phnC] + PST_2979 [phnE]/PST_2980 [phnE] + PST_2977 [phnD] (relation type not given).
  Spermidine/Putrescine is linked to PST_0371 [potD] (relation type not given).
  Fe3+ is linked to the complex of PST_3004 [afuC] + PST_4065 [afuB] + PST_4066 [afuA] (relation type not given).
  Molybdate is linked to the complex of modC + modB + modA (relation type not given).
  L-Cystine is linked to the complex of PST_2352 [tcyC] + PST_2351 [tcyB] + PST_2350 [tcyA] (relation type not given).
  L-Amino acid is linked to PST_1179 [aapP] (relation type not given).
  Putrescine is linked to the complex of potI + potG + potF2/potF3 + potH (relation type not given).
  Maltose/Maltodextrin is linked to the complex of mtlK/malK-2/gltK + PST_3484 [malG] + PST_3485 [malF] + PST_3486 [malE] (relation type not given).
  Galactose oligosaccharide/Cyclomaltodextrin/Maltodextrin is linked to mtlK/malK-2/gltK (relation type not given).
  L-Lysine/L-Arginine/L-Ornithine is linked to the complex of PST_4105 [putative lysine/arginine/ornithine/histidine/octopine transport system permease protein] + PST_4103 [putative lysine/arginine/ornithine/histidine/octopine transport system ATP-binding protein] + PST_4106 [putative lysine/arginine/ornithine/histidine/octopine transport system permease protein] + PST_4104 [putative lysine/arginine/ornithine/histidine/octopine transport system substrate-binding protein] (relation type not given).
  L-Valine/L-Leucine/L-Isoleucine is linked to the complex of PST_0418 [livF]/PST_2986 [livF]/PST_3207 [livF] + braF-1/braF-2/PST_0419 [livG] + braE/PST_0416 [livM]/PST_3204 [livM] + braD/PST_0417 [livH]/PST_3205 [livH] + braC group (braC, PST_0420 [livK], PST_1215 [livK], PST_2266 [livK], PST_3206 [livK]) (relation type not given).
  Melibiose/Raffinose/Isomaltotriose is linked to gltK (relation type not given).
  Mannitol/D-Sorbitol is linked to the complex of mtlK/malK-2/gltK + mtlG + PST_2191 [smoF] + PST_2190 [smoE] (relation type not given).
  D-Methionine is linked to the complex of metN-2 + metI-2 + metQ-2 (relation type not given).
  Urea is linked to the complex of PST_3724 [urtE] + PST_3723 [urtD] + PST_3722 [urtC] + PST_3721 [urtB] + PST_3720 [urtA] (relation type not given).
  Sucrose/Maltose/alpha,alpha-Trehalose is linked to gltK (relation type not given).
  alpha,alpha-Trehalose/Maltose is linked to mtlK/malK-2 (relation type not given).
  Cellobiose is linked to gltK (relation type not given).
  alpha-1,5-L-Arabinobiose/alpha-1,5-L-Arabinotriose/alpha-1,5-L-Arabinotetraose is linked to gltK (relation type not given).
  Chitobiose is linked to gltK (relation type not given).
  Phospholipid is linked to the complex of ttg2A/PST_0090 [mlaF] + ttg2B/PST_0091 [mlaE] + ttg2D + ttg2C/PST_0089 [mlaD] + ttg2E (relation type not given).
  D-Glucose/D-Mannose is linked to the complex of gltK + PST_2438 [gtsC] + PST_2439 [gtsB] + PST_2440 [gtsA] (relation type not given).
  Adenosine/Inosine/Uridine is linked to the complex of PST_3079 [bmpA]/PST_3583 [bmpA] + PST_2909 [nupC]/PST_3579 [nupC] + PST_2907 [nupA]/PST_3581 [nupA] + PST_2908 [nupB]/PST_3580 [nupB] (relation type not given).

Genes
  cysP (PST_0211): sulfate ABC transporter, periplasmic sulfate-binding protein [K23163]
  cysT (PST_0210): sulfate transport protein CysT [K02046]
  cysW (PST_0209): sulfate transport protein CysW [K02047]
  cysA (PST_0208): sulfate transport protein CysA [K02045; EC 7.3.2.3]
  nasF (PST_4092): NrtA-type periplasmic nitrate transport binding protein, probable [K15576]
  nasE (PST_4093): nitrate ABC transporter permease protein [K15577]
  nasD (PST_4094): nitrate ABC transporter, ATP-binding protein, putative [K15578; EC 7.3.2.4]
  modA (PST_1347): molybdenum ABC transporter, periplasmic binding protein [K02020]
  modB (PST_1346): molybdate ABC transporter, permease protein [K02018]
  modC (PST_1345): molybdenum transport protein ModC [K02017; EC 7.3.2.5]
  PST_4066: iron ABC transporter, periplasmic iron-binding protein [K02012]
  PST_4065: iron ABC transporter, permease protein [K02011]
  PST_3004: ABC transporter, ATP-binding protein [K02010; EC 7.2.2.7]
  PST_0371: spermidine/putrescine ABC transporter, periplasmic spermidine/putrescine-binding protein, putative [K11069]
  potF2 (PST_0067): putrescine ABC transporter, periplasmic putrescine-binding protein [K11073]
  potF3 (PST_0068): putrescine ABC transporter, periplasmic putrescine-binding protein [K11073]
  potI (PST_0071): putrescine ABC transporter, permease protein [K11074]
  potH (PST_0070): putrescine ABC transporter, permease protein [K11075]
  potG (PST_0069): putrescine ABC transporter, ATP-binding protein [K11076; EC 7.6.2.16]
  PST_3486: maltose ABC transporter, periplasmic maltose-binding protein [K10108]
  PST_3485: maltose ABC transporter, permease protein [K10109]
  PST_3484: maltose ABC transporter, permease protein [K10110]
  mtlK (PST_2193): maltose/maltodextrin ABC transporter, ATP-binding protein [K10111; EC 7.5.2.-]
  malK-2 (PST_3478): maltose/maltodextrin ABC transporter, ATP-binding protein [K10111; EC 7.5.2.-]
  gltK (PST_2437): glucose ABC transporter, ATP-binding protein [K10112; EC 7.5.2.-]
  PST_2190: probable binding protein component of ABC maltose/mannitol transporter [K10227]
  PST_2191: probable binding-protein-dependent maltose/mannitol transport protein [K10228]
  mtlG (PST_2192): mannitol ABC transporter, permease protein [K10229]
  ttg2D (PST_1040): toluene-tolerance protein [K07323]
  PST_0089: ABC transporter permease [K02067]
  ttg2C (PST_1039): toluene tolerance ABC transporter, periplasmic substrate-binding protein [K02067]
  PST_0091: probable permease of ABC transporter [K02066]
  ttg2B (PST_1038): toluene tolerance ABC efflux transporter, permease [K02066]
  ttg2E (PST_1041): toluene-tolerance protein [K07122]
  PST_0090: probable ATP-binding component of ABC transporter [K02065]
  ttg2A (PST_1037): toluene tolerance ABC efflux transporter, ATP-binding protein [K02065]
  PST_3079: membrane protein, bmp family [K07335]
  PST_3583: bmp family protein [K07335]
  PST_2908: ABC transporter, permease protein, putative [K23535]
  PST_3580: ABC transporter, permease protein, putative [K23535]
  PST_2909: ABC transporter, permease protein [K23536]
  PST_3579: probable permease of ABC transporter [K23536]
  PST_2907: ABC transporter, ATP-binding protein [K23537]
  PST_3581: ABC transporter, ATP-binding protein [K23537]
  PST_2440: probable binding protein component of ABC sugar transporter [K17315]
  PST_2439: probable permease of ABC sugar transporter [K17316]
  PST_2438: glucose ABC transporter, permease protein, putative [K17317]
  PST_1599: phosphate ABC transporter periplasmic phosphate-binding protein [K02040]
  PST_2187: OmpA family protein [K02040]
  PST_4027: phosphate ABC transporter, periplasmic phosphate-binding protein [K02040]
  PST_4026: membrane protein component of ABC phosphate transporter [K02037]
  PST_4025: membrane protein component of ABC phosphate transporter [K02038]
  PST_4024: phosphate ABC transporter, ATP-binding protein [K02036; EC 7.3.2.1]
  PST_2977: phosphonate ABC transporter, periplasmic phosphonate-binding protein, putative [K02044]
  PST_2979: probable permease of ABC transporter [K02042]
  PST_2980: probable permease of ABC transporter [K02042]
  PST_2978: probable ATP-binding component of ABC transporter [K02041; EC 7.3.2.2]
  PST_1179: conserved hypothetical protein [K09972; EC 7.4.2.1]
  PST_2350: cystine ABC transporter, periplasmic cystine binding protein [K02424]
  PST_2351: cystine ABC tranporter, permease protein, putative [K10009]
  PST_2352: cysteine ABC transporter, ATP-binding protein, putative [K10010; EC 7.4.2.1]
  PST_4104: probable periplasmic binding protein [K23055]
  PST_4105: amino acid ABC transporter, permease protein [K23056]
  PST_4106: amino acid ABC transporter, permease protein [K23057]
  PST_4103: probable ATP-binding component of ABC transporter [K23058; EC 7.4.2.1]
  PST_0420: branched-chain amino acid ABC transporter, periplasmic amino acid-binding protein, putative [K01999]
  PST_1215: possible branched-chain amino acid transport system substrate-binding protein [K01999]
  PST_2266: conserved hypothetical protein [K01999]
  braC (PST_2982): branched-chain amino acid transport protein BraC [K01999]
  PST_3206: ABC transporter substrate-binding protein [K01999]
  PST_0417: branched-chain amino acid ABC transporter, permease protein [K01997]
  braD (PST_2983): branched-chain amino acid transport protein BraD [K01997]
  PST_3205: branched-chain amino acid ABC transporter, permease protein [K01997]
  PST_0416: ABC transporter, membrane spanning protein [K01998]
  braE (PST_2984): branched-chain amino acid transport protein BraE [K01998]
  PST_3204: branched-chain amino acid ABC transporter, permease protein [K01998]
  PST_0419: branched-chain amino acid ABC transporter, ATP-binding protein [K01995]
  braF-1 (PST_2985): branched-chain amino acid transport protein BraF [K01995]
  braF-2 (PST_3208): branched-chain amino acid transport protein BraF [K01995]
  PST_0418: branched-chain amino acid ABC transporter, ATP-binding protein LivF, putative [K01996]
  PST_2986: branched-chain amino acid ABC transporter, ATP-binding protein [K01996]
  PST_3207: branched-chain amino acid ABC transporter, ATP-binding protein [K01996]
  metQ-2 (PST_0036): D-methionine-binding lipoprotein MetQ [K02073]
  metI-2 (PST_0037): D-methionine ABC transporter, permease protein [K02072]
  metN-2 (PST_0038): D-methionine ABC transporter, ATP-binding protein [K02071]
  PST_3720: branched-chain amino acid ABC transporter, periplasmic amino acid-binding protein, putative [K11959]
  PST_3721: branched-chain amino acid ABC transporter, permease protein [K11960]
  PST_3722: branched-chain amino acid ABC transporter, permease protein [K11961]
  PST_3723: branched-chain amino acid ABC transporter, ATP-binding protein [K11962]
  PST_3724: branched-chain amino acid ABC transporter, ATP-binding protein [K11963]
  PST_1709: peptide ABC transporter, periplasmic peptide-binding protein [K13893]
